Valine, leucine and isoleucine biosynthesis - Mycobacterium tuberculosis Erdman = ATCC 35801
KEGG pathway mtn00290
Organism: Mycobacterium tuberculosis Erdman = ATCC 35801 (Prokaryotes > Bacteria > Actinomycetota > Mycobacterium)
Genes are placed on KEGG's reference pathway by orthology. The organism may not use every step.
Class: Metabolism > Amino acid metabolism

## Valine/isoleucine biosynthesis, pyruvate => valine / 2-oxobutanoate => isoleucine (module M00019, complete in this genome)
1. Pyruvate => (S)-2-Acetolactate. (S)-2-Acetolactate + CO2 <=> 2 Pyruvate (R00226, EC 2.2.1.6). Catalysed by acetolactate synthase I/II/III large subunit: ilvB2 (ERDMAN_3811), ilvX (ERDMAN_3851), ilvB1 (ERDMAN_3292); acetolactate synthase I/III small subunit: ilvH (ERDMAN_3291).
2. (S)-2-Acetolactate <=> 3-Hydroxy-3-methyl-2-oxobutanoic acid (R05071, EC 1.1.1.86). Catalysed by ketol-acid reductoisomerase: ilvC (ERDMAN_3290).
3. 3-Hydroxy-3-methyl-2-oxobutanoic acid <=> (R)-2,3-Dihydroxy-3-methylbutanoate. (R)-2,3-Dihydroxy-3-methylbutanoate + NADP+ <=> 3-Hydroxy-3-methyl-2-oxobutanoic acid + NADPH + H+ (R04440, EC 1.1.1.86). Catalysed by ketol-acid reductoisomerase: ilvC.
* Alternative to steps 2-3: (S)-2-Acetolactate => (R)-2,3-Dihydroxy-3-methylbutanoate. (R)-2,3-Dihydroxy-3-methylbutanoate + NADP+ <=> (S)-2-Acetolactate + NADPH + H+ (R04439, EC 1.1.1.86). Catalysed by ketol-acid reductoisomerase: ilvC.
4. (R)-2,3-Dihydroxy-3-methylbutanoate => 3-Methyl-2-oxobutanoic acid. (R)-2,3-Dihydroxy-3-methylbutanoate <=> 3-Methyl-2-oxobutanoic acid + H2O (R04441, EC 4.2.1.9). Catalysed by dihydroxy-acid dehydratase: ilvD (ERDMAN_0214).
5. 3-Methyl-2-oxobutanoic acid => L-Valine. L-Valine + 2-Oxoglutarate <=> 3-Methyl-2-oxobutanoic acid + L-Glutamate (R01214, EC 2.6.1.42). Catalysed by branched-chain amino acid aminotransferase: ilvE (ERDMAN_2428).
6. New starting compound: 2-Oxobutanoate => (S)-2-Aceto-2-hydroxybutanoate. Pyruvate + 2-Oxobutanoate <=> (S)-2-Aceto-2-hydroxybutanoate + CO2 (R08648, EC 2.2.1.6). Catalysed by acetolactate synthase I/II/III large subunit: ilvB2, ilvX, ilvB1; acetolactate synthase I/III small subunit: ilvH.
7. (S)-2-Aceto-2-hydroxybutanoate <=> (R)-3-Hydroxy-3-methyl-2-oxopentanoate (R05069, EC 1.1.1.86). Catalysed by ketol-acid reductoisomerase: ilvC.
8. (R)-3-Hydroxy-3-methyl-2-oxopentanoate <=> (R)-2,3-Dihydroxy-3-methylpentanoate. (R)-2,3-Dihydroxy-3-methylpentanoate + NADP+ <=> (R)-3-Hydroxy-3-methyl-2-oxopentanoate + NADPH + H+ (R05068, EC 1.1.1.86). Catalysed by ketol-acid reductoisomerase: ilvC.
9. (R)-2,3-Dihydroxy-3-methylpentanoate => (S)-3-Methyl-2-oxopentanoic acid. (R)-2,3-Dihydroxy-3-methylpentanoate <=> (S)-3-Methyl-2-oxopentanoic acid + H2O (R05070, EC 4.2.1.9). Catalysed by dihydroxy-acid dehydratase: ilvD.
10. (S)-3-Methyl-2-oxopentanoic acid => L-Isoleucine. L-Isoleucine + 2-Oxoglutarate <=> (S)-3-Methyl-2-oxopentanoic acid + L-Glutamate (R02199, EC 2.6.1.42). Catalysed by branched-chain amino acid aminotransferase: ilvE.

## Leucine biosynthesis, 2-oxoisovalerate => 2-oxoisocaproate (module M00432, complete in this genome)
1. 3-Methyl-2-oxobutanoic acid + Acetyl-CoA => alpha-Isopropylmalate. alpha-Isopropylmalate + CoA <=> Acetyl-CoA + 3-Methyl-2-oxobutanoic acid + H2O (R01213, EC 2.3.3.13). Catalysed by 2-isopropylmalate synthase: leuA (ERDMAN_4064).
2. alpha-Isopropylmalate <=> (2R,3S)-3-Isopropylmalate. alpha-Isopropylmalate <=> 2-Isopropylmaleate + H2O (R03968, EC 4.2.1.33). Catalysed by 3-isopropylmalate/(R)-2-methylmalate dehydratase large subunit: leuC (ERDMAN_3274); 3-isopropylmalate/(R)-2-methylmalate dehydratase small subunit: leuD (ERDMAN_3273). Then: (2R,3S)-3-Isopropylmalate <=> 2-Isopropylmaleate + H2O (R04001, EC 4.2.1.33). Catalysed by 3-isopropylmalate/(R)-2-methylmalate dehydratase large subunit: leuC; 3-isopropylmalate/(R)-2-methylmalate dehydratase small subunit: leuD.
3. (2R,3S)-3-Isopropylmalate => 4-Methyl-2-oxopentanoate. (2R,3S)-3-Isopropylmalate + NAD+ <=> (2S)-2-Isopropyl-3-oxosuccinate + NADH + H+ (R04426, EC 1.1.1.85). Catalysed by 3-isopropylmalate dehydrogenase: leuB (ERDMAN_3282). Then: 4-Methyl-2-oxopentanoate + CO2 <=> (2S)-2-Isopropyl-3-oxosuccinate (R01652). Non-enzymatic.

## Isoleucine biosynthesis, pyruvate => 2-oxobutanoate (module M00535, partly present)
1. Pyruvate => (R)-2-Methylmalate. Reaction R07399. No gene is listed for this step.
2. (R)-2-Methylmalate => 2-Methylmaleate. (R)-2-Methylmalate <=> 2-Methylmaleate + H2O (R03896, EC 4.2.1.35). Catalysed by 3-isopropylmalate/(R)-2-methylmalate dehydratase large subunit: leuC; 3-isopropylmalate/(R)-2-methylmalate dehydratase small subunit: leuD.
3. 2-Methylmaleate => D-erythro-3-Methylmalate. 2-Methylmaleate + H2O <=> D-erythro-3-Methylmalate (R03898, EC 4.2.1.35). Catalysed by 3-isopropylmalate/(R)-2-methylmalate dehydratase large subunit: leuC; 3-isopropylmalate/(R)-2-methylmalate dehydratase small subunit: leuD.
4. D-erythro-3-Methylmalate => 2-Oxobutanoate. 2-Oxobutanoate + CO2 + NADH + H+ <=> D-erythro-3-Methylmalate + NAD+ (R00994, EC 1.1.1.85). Catalysed by 3-isopropylmalate dehydrogenase: leuB.

## Further reactions
* L-Threonine => 2-Oxobutanoate. L-Threonine <=> 2-Oxobutanoate + Ammonia (R00996, EC 4.3.1.19). Catalysed by threonine dehydratase: ilvA (ERDMAN_1735).
* 3-Methyl-2-oxobutanoic acid <=> L-Valine. L-Valine + Pyruvate <=> 3-Methyl-2-oxobutanoic acid + L-Alanine (R01215, EC 2.6.1.66). Catalysed by alanine-synthesizing transaminase: ERDMAN_0373.
* L-Leucine <=> 4-Methyl-2-oxopentanoate. L-Leucine + 2-Oxoglutarate <=> 4-Methyl-2-oxopentanoate + L-Glutamate (R01090, EC 2.6.1.42). Catalysed by branched-chain amino acid aminotransferase: ilvE.

## Modules complete in this genome
* Valine/isoleucine biosynthesis, pyruvate => valine / 2-oxobutanoate => isoleucine (M00019)
* Isoleucine biosynthesis, threonine => 2-oxobutanoate => isoleucine (M00570)
* Leucine biosynthesis, 2-oxoisovalerate => 2-oxoisocaproate (M00432)
